Transport in an organism or community that the file does not name
Subsystem of iNRG857_1313 (pascalaldo/bigg_models_data), a genome-scale metabolic model of an organism or community that the file does not name. It holds 22 reactions and 15 genes.

reaction | equation | compartment | EC | gene rule | PMID
OCDCEAt2pp: Octadecenoate transport via proton symport | octadecenoate (n-C18:1) [periplasm] + H+ [periplasm] -> octadecenoate (n-C18:1) [cytosol] + H+ [cytosol] | several | - | NRG857_11870 | -
GLYBt6pp: betaine (glycine betaine) transport in/out via proton symport | H+ [periplasm] + Glycine betaine [periplasm] <-> Glycine betaine [cytosol] + H+ [cytosol] | several | - | NRG857_20620 | -
HDCAt2pp: Hexadecanoate transport via proton symport | Hexadecanoate (n-C16:0) [periplasm] + H+ [periplasm] -> Hexadecanoate (n-C16:0) [cytosol] + H+ [cytosol] | several | - | NRG857_11865 | -
DXYLUDtex: 1-deoxy-d-xyluose transport | 1-deoxy-D-xylulose [extracellular space] <-> 1-deoxy-D-xylulose [periplasm] | several | - | NRG857_01310 or NRG857_06915 or NRG857_11240 | -
CHITOBpts: Chitobiose transport via PTS | Chitobiose [periplasm] + Phosphoenolpyruvate [cytosol] -> chitobiose-6-phosphate [cytosol] + Pyruvate [cytosol] | several | - | NRG857_08695 and NRG857_08705 and NRG857_08700 and NRG857_12110 and NRG857_12115 | - Closed in the default model.
RNAMtpp: Nicotinamide riboside transport | N-Ribosylnicotinamide [periplasm] -> N-Ribosylnicotinamide [cytosol] | several | - | NRG857_03320 | -
OCDCAt2pp: Octadecanoate transport via proton symport | octadecanoate (n-C18:0) [periplasm] + H+ [periplasm] -> octadecanoate (n-C18:0) [cytosol] + H+ [cytosol] | several | - | NRG857_11870 | -
GULNLtex: L-gulonate transport | L-gulonate [extracellular space] <-> L-gulonate [periplasm] | several | - | NRG857_01310 or NRG857_06915 or NRG857_11240 | -
TTDCAt2pp: Tetradecanoate transport via proton symport | H+ [periplasm] + tetradecanoate (n-C14:0) [periplasm] -> tetradecanoate (n-C14:0) [cytosol] + H+ [cytosol] | several | - | NRG857_11875 | -
DDCAt2pp: Dodecanoate transport via proton symport | H+ [periplasm] + Dodecanoate (n-C12:0) [periplasm] -> Dodecanoate (n-C12:0) [cytosol] + H+ [cytosol] | several | - | NRG857_11875 | -
INOSTtpp: myo-inositol transport | myo-Inositol [periplasm] + H+ [periplasm] -> myo-Inositol [cytosol] + H+ [cytosol] | several | - | - | -
INSTt2r: inositol transport in via proton symport | H+ [extracellular space] + myo-Inositol [extracellular space] <-> H+ [cytosol] + myo-Inositol [cytosol] | several | - | - | -
TCBt2ex: tricarballylate transport into periplasm | tricarballylate [extracellular space] -> tricarballylate [periplasm] | several | - | - | -
LEUt4rpp: L-leucine transport in via sodium symport | Sodium [periplasm] + L-Leucine [periplasm] <-> Sodium [cytosol] + L-Leucine [cytosol] | several | - | NRG857_01880 | -
4HTHRtex: 4-hydroxy-L-threonine transport | 4-Hydroxy-L-threonine [extracellular space] <-> 4-Hydroxy-L-threonine [periplasm] | several | - | NRG857_01310 or NRG857_06915 or NRG857_11240 | -
CYNTt2pp: Cyanate transport via proton symport (periplasm) | Cyanate [periplasm] + H+ [periplasm] -> Cyanate [cytosol] + H+ [cytosol] | several | - | - | -
MMETt2pp: S-methylmethionine permease (periplasm) | S-Methyl-L-methionine [periplasm] + H+ [periplasm] -> S-Methyl-L-methionine [cytosol] + H+ [cytosol] | several | - | - | -
MANGLYCptspp: 2-O-alpha-mannosyl-D-glycerate transport via PEP:Pyr PTS (periplasm) | Phosphoenolpyruvate [cytosol] + 2(alpha-D-Mannosyl)-D-glycerate [periplasm] -> Pyruvate [cytosol] + 2(alpha-D-Mannosyl-6-phosphate)-D-glycerate [cytosol] | several | - | - | -
HCINNMt2rpp: 3-hydroxycinnamic acid transport via proton symport; reversible (periplasm) | 3-hydroxycinnamic acid [periplasm] + H+ [periplasm] <-> 3-hydroxycinnamic acid [cytosol] + H+ [cytosol] | several | - | - | -
PSCLYSt2pp: psicoselysine transport via proton symport (periplasm) | psicoselysine [periplasm] + H+ [periplasm] -> H+ [cytosol] + psicoselysine [cytosol] | several | - | - | -
INDOLEt2pp: Indole transport via proton symport; irreversible (periplasm) | Indole [cytosol] + H+ [cytosol] -> H+ [periplasm] + Indole [periplasm] | several | - | NRG857_02190 | -
HPPPNt2rpp: 3-(3-hydroxyphenyl)propionate transport via proton symport; reversible (periplasm) | 3-(3-hydroxy-phenyl)propionate [periplasm] + H+ [periplasm] <-> 3-(3-hydroxy-phenyl)propionate [cytosol] + H+ [cytosol] | several | - | - | -